AGORA2 Lactobacillus acidophilus La 14: Transport, extracellular (part 2 of 2)
Organism: Lactobacillus acidophilus La 14
155 reactions and 115 genes.
Reactions are grouped by the subsystem they have in other AGORA2 strains.

- ATP [cytoplasm] + Glycylproline [extracellular] + Water [cytoplasm] -> ADP [cytoplasm] + Glycylproline [cytoplasm] + proton [cytoplasm] + hydrogenphosphate [cytoplasm]. Glycyl-L-proline transport via ABC system, encoded by LA14_RS00985 or LA14_RS06480 or LA14_RS06470 or LA14_RS00975 or LA14_RS00980 or LA14_RS06485 or LA14_RS06460 or LA14_RS06670 or LA14_RS00960 or LA14_RS06935 or LA14_RS00955 or LA14_RS06070 or LA14_RS06675 or LA14_RS09650 or LA14_RS06465 or LA14_RS08220 or LA14_RS09665. MetaNetX MNXR27780.
- ATP [cytoplasm] + Glycyl-L-tyrosine [extracellular] + Water [cytoplasm] -> ADP [cytoplasm] + Glycyl-L-tyrosine [cytoplasm] + proton [cytoplasm] + hydrogenphosphate [cytoplasm]. Glycyl-L-tyrosine transport via ABC system, encoded by LA14_RS00985 or LA14_RS06480 or LA14_RS00975 or LA14_RS06470 or LA14_RS06485 or LA14_RS00980 or LA14_RS06070 or LA14_RS09650 or LA14_RS06675 or LA14_RS08220 or LA14_RS06465 or LA14_RS09665 or LA14_RS06460 or LA14_RS06670 or LA14_RS00960 or LA14_RS06935 or LA14_RS00955. MetaNetX MNXR29611.
- Glycine [extracellular] + proton [extracellular] <-> Glycine [cytoplasm] + proton [cytoplasm]. Glycine Reversible Transport via Proton Symport, encoded by 1314884.3.1832_7.peg or 1314884.3.446_7.peg. MetaNetX MNXR100368.
- Guanine [extracellular] + proton [extracellular] -> Guanine [cytoplasm] + proton [cytoplasm]. guanine transport in via proton symport, no gene assigned.
- Water [extracellular] <-> Water [cytoplasm]. H2O Transport via Diffusion, no gene assigned. MetaNetX MNXR98641.
- ATP [cytoplasm] + Water [cytoplasm] + Protoheme [extracellular] -> ADP [cytoplasm] + proton [cytoplasm] + Protoheme [cytoplasm] + hydrogenphosphate [cytoplasm]. Heme transport via ABC system (EC 3.6.3.41), no gene assigned. MetaNetX MNXR76153.
- ATP [cytoplasm] + Water [cytoplasm] + Hg2+ [cytoplasm] -> ADP [cytoplasm] + proton [cytoplasm] + Hg2+ [extracellular] + hydrogenphosphate [cytoplasm]. Mercury (Hg+2) ABC transporter, encoded by LA14_RS02840 or LA14_RS09685. MetaNetX MNXR2956.
- L-histidine [cytoplasm] <-> L-histidine [extracellular]. Transport of L-Histidine by Y+ Transporter, encoded by 1314884.3.1831_16.peg or 1314884.3.865_16.peg.
- Hypoxanthine [extracellular] <-> Hypoxanthine [cytoplasm]. Hypoxanthine Transport, encoded by LA14_RS09625 or LA14_RS09655. MetaNetX MNXR100749.
- proton [extracellular] + L-isoleucine [extracellular] <-> proton [cytoplasm] + L-isoleucine [cytoplasm]. L-isoleucine reversible transport via proton symport, encoded by LA14_RS05250. MetaNetX MNXR3095.
- L-isoleucine [extracellular] + Sodium [extracellular] -> L-isoleucine [cytoplasm] + Sodium [cytoplasm]. Transport of L-Isoleucine  via Sodium Symport, encoded by 1314884.3.1172_27.peg or 1314884.3.1173_27.peg. MetaNetX MNXR100823.
- proton [extracellular] + Lactulose [extracellular] <-> proton [cytoplasm] + Lactulose [cytoplasm]. Lactulose transport via proton symport, no gene assigned.
- lithocholate [cytoplasm] + proton [cytoplasm] <-> lithocholate [extracellular] + proton [extracellular]. Lithocholate exporter, no gene assigned.
- ATP [cytoplasm] + Water [cytoplasm] + Lactose [extracellular] -> ADP [cytoplasm] + proton [cytoplasm] + Lactose [cytoplasm] + hydrogenphosphate [cytoplasm]. lactose transport via ABC system (import), no gene assigned. MetaNetX MNXR3207.
- proton [extracellular] + Lactose [extracellular] <-> proton [cytoplasm] + Lactose [cytoplasm]. Lactose transport via proton symport, encoded by WP_011254471.1. MetaNetX MNXR3208.
- proton [extracellular] + L-leucine [extracellular] <-> proton [cytoplasm] + L-leucine [cytoplasm]. L-leucine reversible transport via proton symport, encoded by LA14_RS05250. MetaNetX MNXR3223.
- L-leucine [extracellular] + Sodium [extracellular] -> L-leucine [cytoplasm] + Sodium [cytoplasm]. Transport of L-Leucine via Sodium Symport, encoded by 1314884.3.1172_27.peg or 1314884.3.1173_27.peg. MetaNetX MNXR101056.
- proton [extracellular] + L-lysine [extracellular] <-> proton [cytoplasm] + L-lysine [cytoplasm]. L-lysine reversible transport via proton symport, encoded by 1314884.3.106_25.peg. MetaNetX MNXR3355.
- proton [extracellular] + L-lactate [extracellular] <-> proton [cytoplasm] + L-lactate [cytoplasm]. L-Lactate Reversible Transport via Proton Symport, encoded by LA14_RS08730. MetaNetX MNXR101277.
- ATP [cytoplasm] + Water [cytoplasm] + Maltohexaose [extracellular] -> ADP [cytoplasm] + proton [cytoplasm] + Maltohexaose [cytoplasm] + hydrogenphosphate [cytoplasm]. maltohexaose transport via ABC system, encoded by LA14_RS09195 or LA14_RS09190 or LA14_RS09205 or LA14_RS09200. MetaNetX MNXR55687.
- ATP [cytoplasm] + Water [cytoplasm] + maltotriose [extracellular] -> ADP [cytoplasm] + proton [cytoplasm] + maltotriose [cytoplasm] + hydrogenphosphate [cytoplasm]. Maltotriose transport via ABC system (EC 3.6.3), encoded by LA14_RS09195 and LA14_RS09200 and LA14_RS09190 and LA14_RS09205. MetaNetX MNXR55689.
- ATP [cytoplasm] + Water [cytoplasm] + Maltose [extracellular] -> ADP [cytoplasm] + proton [cytoplasm] + Maltose [cytoplasm] + hydrogenphosphate [cytoplasm]. maltose transport via ABC system (EC 3.6.3.19), encoded by LA14_RS09205 or ((LA14_RS07135 or LA14_RS02655) and (LA14_RS07145 or LA14_RS02645) and (LA14_RS07140 or LA14_RS02650)) or LA14_RS07130 or LA14_RS02665 or (LA14_RS09190 and LA14_RS09200 and LA14_RS09195). MetaNetX MNXR3403.
- Maltose [extracellular] + Phosphoenolpyruvate [cytoplasm] -> Maltose 6-phosphate [cytoplasm] + Pyruvate [cytoplasm]. maltose transport via PEP:Pyr PTS, encoded by unknown genes and LA14_RS03360. MetaNetX MNXR3404.
- ATP [cytoplasm] + Water [cytoplasm] + D-Mannose [extracellular] -> ADP [cytoplasm] + proton [cytoplasm] + D-Mannose [cytoplasm] + hydrogenphosphate [cytoplasm]. mannose transport via ABC transporter, no gene assigned.
- D-Mannose [extracellular] + Phosphoenolpyruvate [cytoplasm] -> D-Mannose 6-phosphate [cytoplasm] + Pyruvate [cytoplasm]. D-mannose transport via PEP:Pyr PTS, encoded by LA14_RS02425 or (LA14_RS02415 and LA14_RS02420 and LA14_RS02415 and LA14_RS03360 and unknown gene). MetaNetX MNXR3429.
- ATP [cytoplasm] + Water [cytoplasm] + L-methionyl-L-alanine [extracellular] -> ADP [cytoplasm] + proton [cytoplasm] + L-methionyl-L-alanine [cytoplasm] + hydrogenphosphate [cytoplasm]. L-methionyl-L-alanine transport via ABC system, encoded by LA14_RS00985 or LA14_RS06480 or LA14_RS06470 or LA14_RS00975 or LA14_RS00980 or LA14_RS06485 or LA14_RS00960 or LA14_RS06670 or LA14_RS06460 or LA14_RS00955 or LA14_RS06935 or LA14_RS08220 or LA14_RS06465 or LA14_RS06675 or LA14_RS09650 or LA14_RS06070 or LA14_RS09665. MetaNetX MNXR79907.
- ATP [cytoplasm] + Water [cytoplasm] + D-Methionine [extracellular] -> ADP [cytoplasm] + proton [cytoplasm] + D-Methionine [cytoplasm] + hydrogenphosphate [cytoplasm]. D-methionine transport via ABC system, encoded by unknown gene and (LA14_RS06905 or LA14_RS04635) and LA14_RS04645. MetaNetX MNXR3489.
- ATP [cytoplasm] + Water [cytoplasm] + L-Methionine Sulfoxide [extracellular] -> ADP [cytoplasm] + proton [cytoplasm] + L-Methionine Sulfoxide [cytoplasm] + hydrogenphosphate [cytoplasm]. L-methionine S-oxide transport via ABC system, encoded by unknown gene and (LA14_RS04635 or LA14_RS06905) and LA14_RS04645. MetaNetX MNXR3496.
- ATP [cytoplasm] + Water [cytoplasm] + L-methionine-R-sulfoxide [extracellular] -> ADP [cytoplasm] + proton [cytoplasm] + L-methionine-R-sulfoxide [cytoplasm] + hydrogenphosphate [cytoplasm]. L-methionine R-oxide transport via ABC system, encoded by unknown gene and (LA14_RS04635 or LA14_RS06905) and LA14_RS04645. MetaNetX MNXR27805.
- ATP [cytoplasm] + Water [cytoplasm] + L-methionine [extracellular] -> ADP [cytoplasm] + proton [cytoplasm] + L-methionine [cytoplasm] + hydrogenphosphate [cytoplasm]. L-methionine transport via ABC system, encoded by 1314884.3.885_28.peg or 1314884.3.887_26.peg. MetaNetX MNXR3503.
- Menaquinone 7 [extracellular] -> Menaquinone 7 [cytoplasm]. Menaquinone secretion (menaquinone 7), no gene assigned. MetaNetX MNXR80882.
- Menaquinone 8 [cytoplasm] <-> Menaquinone 8 [extracellular]. Menaquinone Secretion/ Uptake (Menaquinone 8), no gene assigned.
- D-Mannitol [extracellular] + Phosphoenolpyruvate [cytoplasm] -> D-Mannitol 1-phosphate [cytoplasm] + Pyruvate [cytoplasm]. mannitol transport via PEP:Pyr PTS, encoded by LA14_RS03360 and unknown genes. MetaNetX MNXR38088.
- proton [extracellular] + Mn2+ [extracellular] -> proton [cytoplasm] + Mn2+ [cytoplasm]. manganese transport in via proton symport, no gene assigned. MetaNetX MNXR69476.
- 5-Methyltetrahydrofolate [cytoplasm] -> 5-Methyltetrahydrofolate [extracellular]. Transport of Thf, Extracellular, no gene assigned.
- proton [cytoplasm] + Nicotinate [cytoplasm] <-> proton [extracellular] + Nicotinate [extracellular]. Nicotinic acid transport by proton symport reversible, no gene assigned.
- proton [extracellular] + Sodium [cytoplasm] <-> proton [cytoplasm] + Sodium [extracellular]. Sodium Proton Antiporter (H:Na Is 1:1), encoded by LA14_RS09525 or LA14_RS00875 or (nhaC and (LA14_RS09525 or LA14_RS00875)). MetaNetX MNXR101803.
- Ammonium [extracellular] <-> Ammonium [cytoplasm]. Transport of Ammonium ion (EC 3.2.1.18), no gene assigned. MetaNetX MNXR82602.
- O2 [extracellular] -> O2 [cytoplasm]. O2 transport in via diffusion, no gene assigned.
- proton [extracellular] + octadecanoate (n-C18:0) [extracellular] -> proton [cytoplasm] + octadecanoate (n-C18:0) [cytoplasm]. Octadecanoate transport via proton symport, no gene assigned. MetaNetX MNXR3943.
- proton [extracellular] + Orotate [extracellular] -> proton [cytoplasm] + Orotate [cytoplasm]. Orotate Transporter, no gene assigned.
- ATP [cytoplasm] + Water [cytoplasm] + Lead [cytoplasm] -> ADP [cytoplasm] + proton [cytoplasm] + Lead [extracellular] + hydrogenphosphate [cytoplasm]. Lead (Pb+2) ABC transporter, encoded by LA14_RS02840 or LA14_RS09685. MetaNetX MNXR94339.
- proton [extracellular] + L-phenylalanine [extracellular] <-> proton [cytoplasm] + L-phenylalanine [cytoplasm]. L-phenylalanine reversible transport via proton symport, no gene assigned. MetaNetX MNXR29122.
- ATP [cytoplasm] + Water [cytoplasm] + hydrogenphosphate [extracellular] -> ADP [cytoplasm] + proton [cytoplasm] + 2 hydrogenphosphate [cytoplasm]. phosphate transport via ABC system (EC 3.6.3.27), encoded by LA14_RS01805 and LA14_RS01800 and LA14_RS01810 and (LA14_RS01815 or LA14_RS01820). MetaNetX MNXR4293.
- Sodium [extracellular] + (R)-Pantothenate [extracellular] -> Sodium [cytoplasm] + (R)-Pantothenate [cytoplasm]. Pantothenate sodium symporter, no gene assigned. MetaNetX MNXR103054.
- proton [extracellular] + L-proline [extracellular] <-> proton [cytoplasm] + L-proline [cytoplasm]. L-Proline Reversible Transport via Proton Symport, no gene assigned. MetaNetX MNXR103211.
- Pyridoxamine [extracellular] <-> Pyridoxamine [cytoplasm]. Transport of Pyridoxamine via Diffusion, no gene assigned. MetaNetX MNXR103358.
- ATP [cytoplasm] + Water [cytoplasm] + Pyridoxine [extracellular] -> ADP [cytoplasm] + proton [cytoplasm] + hydrogenphosphate [cytoplasm] + Pyridoxine [cytoplasm]. Pyridoxine transport via ECF transporter, encoded by 1314884.3.967_17.peg.
- Pyridoxal [extracellular] <-> Pyridoxal [cytoplasm]. Transport of Pyridoxal, no gene assigned. MetaNetX MNXR103370.
- ATP [cytoplasm] + Water [cytoplasm] + Ubiquinone-8 [extracellular] -> ADP [cytoplasm] + proton [cytoplasm] + hydrogenphosphate [cytoplasm] + Ubiquinone-8 [cytoplasm]. Ubiquinone-8 uptake via ABC transporter, no gene assigned.
- proton [extracellular] + Riboflavin [extracellular] <-> proton [cytoplasm] + Riboflavin [cytoplasm]. riboflavin transport in via proton symport reversible, encoded by LA14_RS04910. MetaNetX MNXR4624.
- Phosphoenolpyruvate [cytoplasm] + Salicin [extracellular] -> Pyruvate [cytoplasm] + Salicin 6-phosphate [cytoplasm]. salicin transport via PEP:Pyr PTS, encoded by unknown gene and (LA14_RS07295 or LA14_RS08435 or LA14_RS07755 or LA14_RS03750) and (LA14_RS07755 or LA14_RS03750 or LA14_RS08435 or LA14_RS07295) and LA14_RS03360 and (LA14_RS07295 or LA14_RS08435 or LA14_RS07755 or LA14_RS03750). MetaNetX MNXR55898.
- Phosphoenolpyruvate [cytoplasm] + D-glucitol [extracellular] -> Pyruvate [cytoplasm] + D-Sorbitol 6-phosphate [cytoplasm]. D sorbitol transport via PEPPyr PTS, encoded by unknown genes and LA14_RS03360 and unknown gene. MetaNetX MNXR4785.
- proton [extracellular] + L-serine [extracellular] <-> proton [cytoplasm] + L-serine [cytoplasm]. L-serine reversible transport via proton symport, encoded by LA14_RS09400 or LA14_RS02445. MetaNetX MNXR104352.
- ATP [cytoplasm] + Water [cytoplasm] + Siroheme [extracellular] -> ADP [cytoplasm] + proton [cytoplasm] + hydrogenphosphate [cytoplasm] + Siroheme [cytoplasm]. Siroheme transport via ABC system, no gene assigned.
- proton [extracellular] + sulfate [extracellular] <-> proton [cytoplasm] + sulfate [cytoplasm]. sulfate transport in via proton symport, no gene assigned. MetaNetX MNXR4870.
- ATP [cytoplasm] + Water [cytoplasm] + Spermidine [extracellular] -> ADP [cytoplasm] + proton [cytoplasm] + hydrogenphosphate [cytoplasm] + Spermidine [cytoplasm]. spermidine transport via ABC system (EC 3.6.3.31), encoded by LA14_RS03700 and LA14_RS03695 and unknown genes and LA14_RS03690 and unknown gene and LA14_RS03685. MetaNetX MNXR29075.
- ATP [cytoplasm] + Water [cytoplasm] + Stachyose [extracellular] -> ADP [cytoplasm] + proton [cytoplasm] + hydrogenphosphate [cytoplasm] + Stachyose [cytoplasm]. stachyose transport via ABC system (import), no gene assigned.
- proton [extracellular] + Succinate [extracellular] <-> proton [cytoplasm] + Succinate [cytoplasm]. succinate transport via proton symport, no gene assigned. MetaNetX MNXR4949.
- Phosphoenolpyruvate [cytoplasm] + Sucrose [extracellular] -> Pyruvate [cytoplasm] + Sucrose 6-phosphate [cytoplasm]. sucrose transport via PEP:Pyr PTS (EC 2.7.1.69), encoded by unknown gene and (LA14_RS01995 or LA14_RS08425) and (LA14_RS01995 or LA14_RS08425) and LA14_RS03360. MetaNetX MNXR4963.
- 5,6,7,8-Tetrahydrofolate [cytoplasm] -> 5,6,7,8-Tetrahydrofolate [extracellular]. Tetrahydrofolate secretion, no gene assigned.
- proton [extracellular] + L-threonine [extracellular] <-> proton [cytoplasm] + L-threonine [cytoplasm]. L-threonine reversible transport via proton symport, no gene assigned. MetaNetX MNXR5067.
- Phosphoenolpyruvate [cytoplasm] + Trehalose [extracellular] -> Pyruvate [cytoplasm] + alpha,alpha-Trehalose 6-phosphate [cytoplasm]. trehalose transport via PEP:Pyr PTS (EC 2.7.1.69), encoded by LA14_RS05135 and LA14_RS05135 and LA14_RS03360 and unknown gene. MetaNetX MNXR5126.
- proton [extracellular] + L-tryptophan [extracellular] <-> proton [cytoplasm] + L-tryptophan [cytoplasm]. L-tryptophan reversible transport via proton symport, no gene assigned. MetaNetX MNXR5145.
- proton [extracellular] + L-tyrosine [extracellular] <-> proton [cytoplasm] + L-tyrosine [cytoplasm]. L-tyrosine reversible transport via proton symport, no gene assigned. MetaNetX MNXR5180.
- proton [extracellular] + uracil [extracellular] -> proton [cytoplasm] + uracil [cytoplasm]. uracil transport in via proton symport, encoded by SO785_RS05815 or LA14_RS02965.
- Urea [extracellular] <-> Urea [cytoplasm]. Urea Transport via Facilitate Diffusion, no gene assigned. MetaNetX MNXR105156.
- proton [extracellular] + L-valine [extracellular] <-> proton [cytoplasm] + L-valine [cytoplasm]. L-valine reversible transport via proton symport, encoded by LA14_RS05250. MetaNetX MNXR5323.
- Sodium [extracellular] + L-valine [extracellular] -> Sodium [cytoplasm] + L-valine [cytoplasm]. L-Valine Transport in via Sodium Symport, encoded by 1314884.3.1172_27.peg or 1314884.3.1173_27.peg. MetaNetX MNXR105189.
- proton [extracellular] + Xanthine [extracellular] <-> proton [cytoplasm] + Xanthine [cytoplasm]. xanthine transport in via proton symport, encoded by 1314884.3.228.peg. MetaNetX MNXR5350.
- ATP [cytoplasm] + Water [cytoplasm] + Xylooligosaccharide, xylotetraose [extracellular] -> ADP [cytoplasm] + proton [cytoplasm] + hydrogenphosphate [cytoplasm] + Xylooligosaccharide, xylotetraose [cytoplasm]. Xylotetraose transport via ABC system, no gene assigned.
- Chloride [extracellular] <-> Chloride [cytoplasm]. Major Facilitator(MFS) TCDB:2.A.1.14.6, no gene assigned. MetaNetX MNXR1218.
- 7-Aminoclonazepam [extracellular] <-> 7-Aminoclonazepam [cytoplasm]. 7-Aminoclonazepam transport, reversible, hypothetical reaction, no gene assigned.
- 7-Amino Nitrozepam [extracellular] <-> 7-Amino Nitrozepam [cytoplasm]. 7-Amino Nitrozepam transport, reversible, hypothetical reaction, no gene assigned.
- Chloramphenicol [extracellular] <-> Chloramphenicol [cytoplasm]. Chloramphenicol transport, reversible, hypothetical reaction, no gene assigned.
- Clonazepam [extracellular] <-> Clonazepam [cytoplasm]. Clonazepam transport, reversible, hypothetical reaction, no gene assigned.
- Nitrosochloramphenicol [extracellular] <-> Nitrosochloramphenicol [cytoplasm]. Nitrosochloramphenicol transport, reversible, hypothetical reaction, no gene assigned.
- Nitrazepam, Benzalin, Neozepam [extracellular] <-> Nitrazepam, Benzalin, Neozepam [cytoplasm]. Nitrazepam transport, reversible, hypothetical reaction, no gene assigned.
- ATP [cytoplasm] + Cu2+ [extracellular] + Water [cytoplasm] -> ADP [cytoplasm] + Cu2+ [cytoplasm] + proton [cytoplasm] + hydrogenphosphate [cytoplasm]. Copper transport via ABC system (EC 3.6.3.4), encoded by LA14_RS02840 or LA14_RS09685. MetaNetX MNXR19990.
- ATP [cytoplasm] + Cu2+ [cytoplasm] + Water [cytoplasm] -> ADP [cytoplasm] + Cu2+ [extracellular] + proton [cytoplasm] + hydrogenphosphate [cytoplasm]. Copper export via ATPase (EC 3.6.3, 3.6.3.4), encoded by LA14_RS02840 or LA14_RS09685. MetaNetX MNXR19990.
- ATP [cytoplasm] + Water [cytoplasm] + magnesium [extracellular] -> ADP [cytoplasm] + proton [cytoplasm] + magnesium [cytoplasm] + hydrogenphosphate [cytoplasm]. magnesium transport via ABC system (EC 3.6.3.2), no gene assigned. MetaNetX MNXR3513.
- magnesium [cytoplasm] <-> magnesium [extracellular]. magnesium transport in/out via permease (no H+), encoded by LA14_RS08095. MetaNetX MNXR3516.
- ATP [cytoplasm] + Water [cytoplasm] + Putrescine [extracellular] -> ADP [cytoplasm] + proton [cytoplasm] + hydrogenphosphate [cytoplasm] + Putrescine [cytoplasm]. Putrescine-ABC transport (EC 3.6.3.31), encoded by unknown gene and LA14_RS03685 and unknown gene and LA14_RS03690 and LA14_RS03695 and LA14_RS03700 and unknown gene. MetaNetX MNXR29076.
- Putrescine [cytoplasm] -> Putrescine [extracellular]. putrescine excretion (cytosol to extracellular), no gene assigned.
- ATP [cytoplasm] + Water [cytoplasm] + D-ribose [cytoplasm] -> ADP [cytoplasm] + proton [cytoplasm] + hydrogenphosphate [cytoplasm] + D-ribose [extracellular]. D-ribose transport out via ABC system, encoded by LA14_RS07310 and LA14_RS07315 and LA14_RS07320 and LA14_RS07325. MetaNetX MNXR69860.
- ATP [cytoplasm] + Water [cytoplasm] + D-ribose [extracellular] -> ADP [cytoplasm] + proton [cytoplasm] + hydrogenphosphate [cytoplasm] + D-ribose [cytoplasm]. D-ribose transport via ABC system (EC 3.6.3.17), encoded by LA14_RS07325 and LA14_RS07315 and LA14_RS07320 and LA14_RS07310. MetaNetX MNXR69860.